Rhodosporidium toruloides-GEM_v1.3.0 (SysBioChalmers/MESBcourse): Mannose type O-glycan biosynthesis
Organism: Rhodotorula toruloides NP11
3 reactions and 3 genes.
The model file names no subsystems; reactions are grouped by the subsystem or pathway that their identifiers have in BiGG, VMH, KEGG or MetaCyc, so a group may be only a fragment of its pathway.

1. dolichyl-phosphate-mannose--protein mannosyltransferase, EC 2.4.1.109
   5657.25 prot_M7XBY2 [cytoplasm] + dolichyl D-mannosyl phosphate [endoplasmic reticulum] → dolichyl phosphate [endoplasmic reticulum] + H+ [endoplasmic reticulum] + mannan [endoplasmic reticulum]
   Genes: RHTO_02130
   Note: Included by getModelFromHomology

2. dolichyl-phosphate-mannose--protein mannosyltransferase, EC 2.4.1.109
   0.358608 prot_M7WT33 [cytoplasm] + dolichyl D-mannosyl phosphate [endoplasmic reticulum] → dolichyl phosphate [endoplasmic reticulum] + H+ [endoplasmic reticulum] + mannan [endoplasmic reticulum]
   Genes: RHTO_02306
   Note: Included by getModelFromHomology

3. dolichyl-phosphate-mannose--protein mannosyltransferase, EC 2.4.1.109
   5086.34 prot_M7WZY6 [cytoplasm] + dolichyl D-mannosyl phosphate [endoplasmic reticulum] → dolichyl phosphate [endoplasmic reticulum] + H+ [endoplasmic reticulum] + mannan [endoplasmic reticulum]
   Genes: RHTO_07144
   Note: Included by getModelFromHomology

Genes: RHTO_02130, RHTO_02306, RHTO_07144